One subsystem of ecModel (SysBioChalmers/EnzymeConstrained_humanModels), a genome-scale metabolic model of Homo sapiens: 3590 reactions and 330 genes (part 12 of 15).

2795. Transport of LeuSerTrp, Extracellular
   H+ [extracellular] + Leucyl-Seryl-Tryptophan [extracellular] -> H+ [cytosol] + Leucyl-Seryl-Tryptophan [cytosol]
   Genes: SLC15A1

2796. Transport of LeuSerTrp, Extracellular (reversible)
   H+ [cytosol] + Leucyl-Seryl-Tryptophan [cytosol] -> H+ [extracellular] + Leucyl-Seryl-Tryptophan [extracellular]
   Genes: SLC15A1

2797. Transport of LeuTrp, Extracellular
   H+ [extracellular] + Leucyl-Tryptophan [extracellular] -> H+ [cytosol] + Leucyl-Tryptophan [cytosol]
   Genes: SLC15A1

2798. Transport of LeuTrp, Extracellular (reversible)
   H+ [cytosol] + Leucyl-Tryptophan [cytosol] -> H+ [extracellular] + Leucyl-Tryptophan [extracellular]
   Genes: SLC15A1

2799. Transport of LeuTrpArg, Extracellular
   H+ [extracellular] + Leucyl-Tryptophanyl-Arginine [extracellular] -> H+ [cytosol] + Leucyl-Tryptophanyl-Arginine [cytosol]
   Genes: SLC15A1

2800. Transport of LeuTrpArg, Extracellular (reversible)
   H+ [cytosol] + Leucyl-Tryptophanyl-Arginine [cytosol] -> H+ [extracellular] + Leucyl-Tryptophanyl-Arginine [extracellular]
   Genes: SLC15A1

2801. Transport of Leutyrtyr, Extracellular
   H+ [extracellular] + Leucyl-Tyrosyl-Tyrosine [extracellular] -> H+ [cytosol] + Leucyl-Tyrosyl-Tyrosine [cytosol]
   Genes: SLC15A1

2802. Transport of Leutyrtyr, Extracellular (reversible)
   H+ [cytosol] + Leucyl-Tyrosyl-Tyrosine [cytosol] -> H+ [extracellular] + Leucyl-Tyrosyl-Tyrosine [extracellular]
   Genes: SLC15A1

2803. Transport of LeuVal, Extracellular
   H+ [extracellular] + Leucyl-Valine [extracellular] -> H+ [cytosol] + Leucyl-Valine [cytosol]
   Genes: SLC15A1

2804. Transport of LeuVal, Extracellular (reversible)
   H+ [cytosol] + Leucyl-Valine [cytosol] -> H+ [extracellular] + Leucyl-Valine [extracellular]
   Genes: SLC15A1

2805. Transport of LysArgLeu, Extracellular
   H+ [extracellular] + Lysyl-Arginyl-Leucine [extracellular] -> H+ [cytosol] + Lysyl-Arginyl-Leucine [cytosol]
   Genes: SLC15A1

2806. Transport of LysArgLeu, Extracellular (reversible)
   H+ [cytosol] + Lysyl-Arginyl-Leucine [cytosol] -> H+ [extracellular] + Lysyl-Arginyl-Leucine [extracellular]
   Genes: SLC15A1

2807. Transport of LysCysHis, Extracellular
   H+ [extracellular] + Lysyl-Cysteinyl-Histidine [extracellular] -> H+ [cytosol] + Lysyl-Cysteinyl-Histidine [cytosol]
   Genes: SLC15A1

2808. Transport of LysCysHis, Extracellular (reversible)
   H+ [cytosol] + Lysyl-Cysteinyl-Histidine [cytosol] -> H+ [extracellular] + Lysyl-Cysteinyl-Histidine [extracellular]
   Genes: SLC15A1

2809. Transport of LysGlnPhe, Extracellular
   H+ [extracellular] + Lysyl-Glutaminyl-Phenylalanine [extracellular] -> H+ [cytosol] + Lysyl-Glutaminyl-Phenylalanine [cytosol]
   Genes: SLC15A1

2810. Transport of LysGlnPhe, Extracellular (reversible)
   H+ [cytosol] + Lysyl-Glutaminyl-Phenylalanine [cytosol] -> H+ [extracellular] + Lysyl-Glutaminyl-Phenylalanine [extracellular]
   Genes: SLC15A1

2811. Transport of LysGluGlu, Extracellular
   H+ [extracellular] + Lysyl-Glutamyl-Glutamate [extracellular] -> H+ [cytosol] + Lysyl-Glutamyl-Glutamate [cytosol]
   Genes: SLC15A1

2812. Transport of LysGluGlu, Extracellular (reversible)
   H+ [cytosol] + Lysyl-Glutamyl-Glutamate [cytosol] -> H+ [extracellular] + Lysyl-Glutamyl-Glutamate [extracellular]
   Genes: SLC15A1

2813. Transport of LysLysLys, Extracellular
   H+ [extracellular] + Lysyl-Lysyl-Lysine [extracellular] -> H+ [cytosol] + Lysyl-Lysyl-Lysine [cytosol]
   Genes: SLC15A1

2814. Transport of LysLysLys, Extracellular (reversible)
   H+ [cytosol] + Lysyl-Lysyl-Lysine [cytosol] -> H+ [extracellular] + Lysyl-Lysyl-Lysine [extracellular]
   Genes: SLC15A1

2815. Transport of LysPheIle, Extracellular
   H+ [extracellular] + Lysyl-Phenylalanyl-Isoleucine [extracellular] -> H+ [cytosol] + Lysyl-Phenylalanyl-Isoleucine [cytosol]
   Genes: SLC15A1

2816. Transport of LysPheIle, Extracellular (reversible)
   H+ [cytosol] + Lysyl-Phenylalanyl-Isoleucine [cytosol] -> H+ [extracellular] + Lysyl-Phenylalanyl-Isoleucine [extracellular]
   Genes: SLC15A1

2817. Transport of LysTrpArg, Extracellular
   H+ [extracellular] + Lysyl-Tryptophanyl-Arginine [extracellular] -> H+ [cytosol] + Lysyl-Tryptophanyl-Arginine [cytosol]
   Genes: SLC15A1

2818. Transport of LysTrpArg, Extracellular (reversible)
   H+ [cytosol] + Lysyl-Tryptophanyl-Arginine [cytosol] -> H+ [extracellular] + Lysyl-Tryptophanyl-Arginine [extracellular]
   Genes: SLC15A1

2819. Transport of LystyrIle, Extracellular
   H+ [extracellular] + Lysyl-Tyrosyl-Isoleucine [extracellular] -> H+ [cytosol] + Lysyl-Tyrosyl-Isoleucine [cytosol]
   Genes: SLC15A1

2820. Transport of LystyrIle, Extracellular (reversible)
   H+ [cytosol] + Lysyl-Tyrosyl-Isoleucine [cytosol] -> H+ [extracellular] + Lysyl-Tyrosyl-Isoleucine [extracellular]
   Genes: SLC15A1

2821. Transport of LysValPhe, Extracellular
   H+ [extracellular] + Lysyl-Valyl-Phenylalanine [extracellular] -> H+ [cytosol] + Lysyl-Valyl-Phenylalanine [cytosol]
   Genes: SLC15A1

2822. Transport of LysValPhe, Extracellular (reversible)
   H+ [cytosol] + Lysyl-Valyl-Phenylalanine [cytosol] -> H+ [extracellular] + Lysyl-Valyl-Phenylalanine [extracellular]
   Genes: SLC15A1

2823. Transport of LysValTrp, Extracellular
   H+ [extracellular] + Lysyl-Valyl-Tryptophan [extracellular] -> H+ [cytosol] + Lysyl-Valyl-Tryptophan [cytosol]
   Genes: SLC15A1

2824. Transport of LysValTrp, Extracellular (reversible)
   H+ [cytosol] + Lysyl-Valyl-Tryptophan [cytosol] -> H+ [extracellular] + Lysyl-Valyl-Tryptophan [extracellular]
   Genes: SLC15A1

2825. Transport of MetArgLeu, Extracellular
   H+ [extracellular] + Methionyl-Arginyl-Leucine [extracellular] -> H+ [cytosol] + Methionyl-Arginyl-Leucine [cytosol]
   Genes: SLC15A1

2826. Transport of MetArgLeu, Extracellular (reversible)
   H+ [cytosol] + Methionyl-Arginyl-Leucine [cytosol] -> H+ [extracellular] + Methionyl-Arginyl-Leucine [extracellular]
   Genes: SLC15A1

2827. Transport of MetAsntyr, Extracellular
   H+ [extracellular] + Methionyl-Asparaginyl-Tyrosine [extracellular] -> H+ [cytosol] + Methionyl-Asparaginyl-Tyrosine [cytosol]
   Genes: SLC15A1

2828. Transport of MetAsntyr, Extracellular (reversible)
   H+ [cytosol] + Methionyl-Asparaginyl-Tyrosine [cytosol] -> H+ [extracellular] + Methionyl-Asparaginyl-Tyrosine [extracellular]
   Genes: SLC15A1

2829. Transport of MetGlntyr, Extracellular
   H+ [extracellular] + Methionyl-Glutaminyl-Tyrosine [extracellular] -> H+ [cytosol] + Methionyl-Glutaminyl-Tyrosine [cytosol]
   Genes: SLC15A1

2830. Transport of MetGlntyr, Extracellular (reversible)
   H+ [cytosol] + Methionyl-Glutaminyl-Tyrosine [cytosol] -> H+ [extracellular] + Methionyl-Glutaminyl-Tyrosine [extracellular]
   Genes: SLC15A1

2831. Transport of MetGlyArg, Extracellular
   H+ [extracellular] + Methionyl-Glycyl-Arginine [extracellular] -> H+ [cytosol] + Methionyl-Glycyl-Arginine [cytosol]
   Genes: SLC15A1

2832. Transport of MetGlyArg, Extracellular (reversible)
   H+ [cytosol] + Methionyl-Glycyl-Arginine [cytosol] -> H+ [extracellular] + Methionyl-Glycyl-Arginine [extracellular]
   Genes: SLC15A1

2833. Transport of MetHisLys, Extracellular
   H+ [extracellular] + Methionyl-Histidyl-Lysine [extracellular] -> H+ [cytosol] + Methionyl-Histidyl-Lysine [cytosol]
   Genes: SLC15A1

2834. Transport of MetHisLys, Extracellular (reversible)
   H+ [cytosol] + Methionyl-Histidyl-Lysine [cytosol] -> H+ [extracellular] + Methionyl-Histidyl-Lysine [extracellular]
   Genes: SLC15A1

2835. Transport of MetMetIle, Extracellular
   H+ [extracellular] + Methionyl-Methionyl-Isoleucine [extracellular] -> H+ [cytosol] + Methionyl-Methionyl-Isoleucine [cytosol]
   Genes: SLC15A1

2836. Transport of MetMetIle, Extracellular (reversible)
   H+ [cytosol] + Methionyl-Methionyl-Isoleucine [cytosol] -> H+ [extracellular] + Methionyl-Methionyl-Isoleucine [extracellular]
   Genes: SLC15A1

2837. Transport of MetPheArg, Extracellular
   H+ [extracellular] + Methionyl-Phenylalanyl-Arginine [extracellular] -> H+ [cytosol] + Methionyl-Phenylalanyl-Arginine [cytosol]
   Genes: SLC15A1

2838. Transport of MetPheArg, Extracellular (reversible)
   H+ [cytosol] + Methionyl-Phenylalanyl-Arginine [cytosol] -> H+ [extracellular] + Methionyl-Phenylalanyl-Arginine [extracellular]
   Genes: SLC15A1

2839. Transport of MetTrpPhe, Extracellular
   H+ [extracellular] + Methionyl-Tryptophanyl-Phenylalanine [extracellular] -> H+ [cytosol] + Methionyl-Tryptophanyl-Phenylalanine [cytosol]
   Genes: SLC15A1

2840. Transport of MetTrpPhe, Extracellular (reversible)
   H+ [cytosol] + Methionyl-Tryptophanyl-Phenylalanine [cytosol] -> H+ [extracellular] + Methionyl-Tryptophanyl-Phenylalanine [extracellular]
   Genes: SLC15A1

2841. Transport of PheAsnMet, Extracellular
   H+ [extracellular] + Phenylalanyl-Asparaginyl-Methionine [extracellular] -> H+ [cytosol] + Phenylalanyl-Asparaginyl-Methionine [cytosol]
   Genes: SLC15A1

2842. Transport of PheAsnMet, Extracellular (reversible)
   H+ [cytosol] + Phenylalanyl-Asparaginyl-Methionine [cytosol] -> H+ [extracellular] + Phenylalanyl-Asparaginyl-Methionine [extracellular]
   Genes: SLC15A1

2843. Transport of PheAsp, Extracellular
   H+ [extracellular] + Phenylalanyl-Aspartate [extracellular] -> H+ [cytosol] + Phenylalanyl-Aspartate [cytosol]
   Genes: SLC15A1

2844. Transport of PheAsp, Extracellular (reversible)
   H+ [cytosol] + Phenylalanyl-Aspartate [cytosol] -> H+ [extracellular] + Phenylalanyl-Aspartate [extracellular]
   Genes: SLC15A1

2845. Transport of PheGlnPhe, Extracellular
   H+ [extracellular] + Phenylalanyl-Glutaminyl-Phenylalanine [extracellular] -> H+ [cytosol] + Phenylalanyl-Glutaminyl-Phenylalanine [cytosol]
   Genes: SLC15A1

2846. Transport of PheGlnPhe, Extracellular (reversible)
   H+ [cytosol] + Phenylalanyl-Glutaminyl-Phenylalanine [cytosol] -> H+ [extracellular] + Phenylalanyl-Glutaminyl-Phenylalanine [extracellular]
   Genes: SLC15A1

2847. Transport of PheLeu, Extracellular
   H+ [extracellular] + Phenylalanyl-Leucine [extracellular] -> H+ [cytosol] + Phenylalanyl-Leucine [cytosol]
   Genes: SLC15A1

2848. Transport of PheLeu, Extracellular (reversible)
   H+ [cytosol] + Phenylalanyl-Leucine [cytosol] -> H+ [extracellular] + Phenylalanyl-Leucine [extracellular]
   Genes: SLC15A1

2849. Transport of PheLeuAsp, Extracellular
   H+ [extracellular] + Phenylalanyl-Leucyl-Aspartate [extracellular] -> H+ [cytosol] + Phenylalanyl-Leucyl-Aspartate [cytosol]
   Genes: SLC15A1

2850. Transport of PheLeuAsp, Extracellular (reversible)
   H+ [cytosol] + Phenylalanyl-Leucyl-Aspartate [cytosol] -> H+ [extracellular] + Phenylalanyl-Leucyl-Aspartate [extracellular]
   Genes: SLC15A1

2851. Transport of PheLeuHis, Extracellular
   H+ [extracellular] + Phenylalanyl-Leucyl-Histidine [extracellular] -> H+ [cytosol] + Phenylalanyl-Leucyl-Histidine [cytosol]
   Genes: SLC15A1

2852. Transport of PheLeuHis, Extracellular (reversible)
   H+ [cytosol] + Phenylalanyl-Leucyl-Histidine [cytosol] -> H+ [extracellular] + Phenylalanyl-Leucyl-Histidine [extracellular]
   Genes: SLC15A1

2853. Transport of PheLysAla, Extracellular
   H+ [extracellular] + Phenylalanyl-Lysyl-Alanine [extracellular] -> H+ [cytosol] + Phenylalanyl-Lysyl-Alanine [cytosol]
   Genes: SLC15A1

2854. Transport of PheLysAla, Extracellular (reversible)
   H+ [cytosol] + Phenylalanyl-Lysyl-Alanine [cytosol] -> H+ [extracellular] + Phenylalanyl-Lysyl-Alanine [extracellular]
   Genes: SLC15A1

2855. Transport of PheLysPro, Extracellular
   H+ [extracellular] + Phenylalanyl-Lysyl-Proline [extracellular] -> H+ [cytosol] + Phenylalanyl-Lysyl-Proline [cytosol]
   Genes: SLC15A1

2856. Transport of PheLysPro, Extracellular (reversible)
   H+ [cytosol] + Phenylalanyl-Lysyl-Proline [cytosol] -> H+ [extracellular] + Phenylalanyl-Lysyl-Proline [extracellular]
   Genes: SLC15A1

2857. Transport of PhePhe, Extracellular
   H+ [extracellular] + Phenylalanyl-Phenylalanine [extracellular] -> H+ [cytosol] + Phenylalanyl-Phenylalanine [cytosol]
   Genes: SLC15A1

2858. Transport of PhePhe, Extracellular (reversible)
   H+ [cytosol] + Phenylalanyl-Phenylalanine [cytosol] -> H+ [extracellular] + Phenylalanyl-Phenylalanine [extracellular]
   Genes: SLC15A1

2859. Transport of PhePheAsn, Extracellular
   H+ [extracellular] + Phenylalanyl-Phenylalaninyl-Asparagine [extracellular] -> H+ [cytosol] + Phenylalanyl-Phenylalaninyl-Asparagine [cytosol]
   Genes: SLC15A1

2860. Transport of PhePheAsn, Extracellular (reversible)
   H+ [cytosol] + Phenylalanyl-Phenylalaninyl-Asparagine [cytosol] -> H+ [extracellular] + Phenylalanyl-Phenylalaninyl-Asparagine [extracellular]
   Genes: SLC15A1

2861. Transport of PhePheThr, Extracellular
   H+ [extracellular] + Phenylalanyl-Phenylalaninyl-Threonine [extracellular] -> H+ [cytosol] + Phenylalanyl-Phenylalaninyl-Threonine [cytosol]
   Genes: SLC15A1

2862. Transport of PhePheThr, Extracellular (reversible)
   H+ [cytosol] + Phenylalanyl-Phenylalaninyl-Threonine [cytosol] -> H+ [extracellular] + Phenylalanyl-Phenylalaninyl-Threonine [extracellular]
   Genes: SLC15A1

2863. Transport of PheProArg, Extracellular
   H+ [extracellular] + Phenylalanyl-Prolyl-Arginine [extracellular] -> H+ [cytosol] + Phenylalanyl-Prolyl-Arginine [cytosol]
   Genes: SLC15A1

2864. Transport of PheProArg, Extracellular (reversible)
   H+ [cytosol] + Phenylalanyl-Prolyl-Arginine [cytosol] -> H+ [extracellular] + Phenylalanyl-Prolyl-Arginine [extracellular]
   Genes: SLC15A1

2865. Transport of PheSerTrp, Extracellular
   H+ [extracellular] + Phenylalanyl-Seryl-Tryptophan [extracellular] -> H+ [cytosol] + Phenylalanyl-Seryl-Tryptophan [cytosol]
   Genes: SLC15A1

2866. Transport of PheSerTrp, Extracellular (reversible)
   H+ [cytosol] + Phenylalanyl-Seryl-Tryptophan [cytosol] -> H+ [extracellular] + Phenylalanyl-Seryl-Tryptophan [extracellular]
   Genes: SLC15A1

2867. Transport of PheThrLys, Extracellular
   H+ [extracellular] + Phenylalanyl-Threonyl-Lysine [extracellular] -> H+ [cytosol] + Phenylalanyl-Threonyl-Lysine [cytosol]
   Genes: SLC15A1

2868. Transport of PheThrLys, Extracellular (reversible)
   H+ [cytosol] + Phenylalanyl-Threonyl-Lysine [cytosol] -> H+ [extracellular] + Phenylalanyl-Threonyl-Lysine [extracellular]
   Genes: SLC15A1

2869. Transport of PheTrpLeu, Extracellular
   H+ [extracellular] + Phenylalanyl-Tryptophanyl-Leucine [extracellular] -> H+ [cytosol] + Phenylalanyl-Tryptophanyl-Leucine [cytosol]
   Genes: SLC15A1

2870. Transport of PheTrpLeu, Extracellular (reversible)
   H+ [cytosol] + Phenylalanyl-Tryptophanyl-Leucine [cytosol] -> H+ [extracellular] + Phenylalanyl-Tryptophanyl-Leucine [extracellular]
   Genes: SLC15A1

2871. Transport of Phetyr, Extracellular
   H+ [extracellular] + Phenylalanyl-Tyrosine [extracellular] -> H+ [cytosol] + Phenylalanyl-Tyrosine [cytosol]
   Genes: SLC15A1

2872. Transport of Phetyr, Extracellular (reversible)
   H+ [cytosol] + Phenylalanyl-Tyrosine [cytosol] -> H+ [extracellular] + Phenylalanyl-Tyrosine [extracellular]
   Genes: SLC15A1

2873. Transport of PhetyrGln, Extracellular
   H+ [extracellular] + Phenylalanyl-Tyrosinyl-Glutamine [extracellular] -> H+ [cytosol] + Phenylalanyl-Tyrosinyl-Glutamine [cytosol]
   Genes: SLC15A1

2874. Transport of PhetyrGln, Extracellular (reversible)
   H+ [cytosol] + Phenylalanyl-Tyrosinyl-Glutamine [cytosol] -> H+ [extracellular] + Phenylalanyl-Tyrosinyl-Glutamine [extracellular]
   Genes: SLC15A1

2875. Transport of PhetyrLys, Extracellular
   H+ [extracellular] + Phenylalanyl-Tyrosinyl-Lysine [extracellular] -> H+ [cytosol] + Phenylalanyl-Tyrosinyl-Lysine [cytosol]
   Genes: SLC15A1

2876. Transport of PhetyrLys, Extracellular (reversible)
   H+ [cytosol] + Phenylalanyl-Tyrosinyl-Lysine [cytosol] -> H+ [extracellular] + Phenylalanyl-Tyrosinyl-Lysine [extracellular]
   Genes: SLC15A1

2877. Transport of ProArgAsp, Extracellular
   H+ [extracellular] + Prolyl-Arginyl-Aspartate [extracellular] -> H+ [cytosol] + Prolyl-Arginyl-Aspartate [cytosol]
   Genes: SLC15A1

2878. Transport of ProArgAsp, Extracellular (reversible)
   H+ [cytosol] + Prolyl-Arginyl-Aspartate [cytosol] -> H+ [extracellular] + Prolyl-Arginyl-Aspartate [extracellular]
   Genes: SLC15A1

2879. Transport of ProArgCys, Extracellular
   H+ [extracellular] + Prolyl-Arginyl-Cysteine [extracellular] -> H+ [cytosol] + Prolyl-Arginyl-Cysteine [cytosol]
   Genes: SLC15A1

2880. Transport of ProArgCys, Extracellular (reversible)
   H+ [cytosol] + Prolyl-Arginyl-Cysteine [cytosol] -> H+ [extracellular] + Prolyl-Arginyl-Cysteine [extracellular]
   Genes: SLC15A1

2881. Transport of ProAsnCys, Extracellular
   H+ [extracellular] + Prolyl-Asparaginyl-Cysteine [extracellular] -> H+ [cytosol] + Prolyl-Asparaginyl-Cysteine [cytosol]
   Genes: SLC15A1

2882. Transport of ProAsnCys, Extracellular (reversible)
   H+ [cytosol] + Prolyl-Asparaginyl-Cysteine [cytosol] -> H+ [extracellular] + Prolyl-Asparaginyl-Cysteine [extracellular]
   Genes: SLC15A1

2883. Transport of ProCys, Extracellular
   H+ [extracellular] + Prolyl-Cysteine [extracellular] -> H+ [cytosol] + Prolyl-Cysteine [cytosol]
   Genes: SLC15A1

2884. Transport of ProCys, Extracellular (reversible)
   H+ [cytosol] + Prolyl-Cysteine [cytosol] -> H+ [extracellular] + Prolyl-Cysteine [extracellular]
   Genes: SLC15A1

2885. Transport of ProGlnPro, Extracellular
   H+ [extracellular] + Prolyl-Glutaminyl-Proline [extracellular] -> H+ [cytosol] + Prolyl-Glutaminyl-Proline [cytosol]
   Genes: SLC15A1

2886. Transport of ProGlnPro, Extracellular (reversible)
   H+ [cytosol] + Prolyl-Glutaminyl-Proline [cytosol] -> H+ [extracellular] + Prolyl-Glutaminyl-Proline [extracellular]
   Genes: SLC15A1

2887. Transport of ProGluLys, Extracellular
   H+ [extracellular] + Prolyl-Glutamatsyl-Lysine [extracellular] -> H+ [cytosol] + Prolyl-Glutamatsyl-Lysine [cytosol]
   Genes: SLC15A1

2888. Transport of ProGluLys, Extracellular (reversible)
   H+ [cytosol] + Prolyl-Glutamatsyl-Lysine [cytosol] -> H+ [extracellular] + Prolyl-Glutamatsyl-Lysine [extracellular]
   Genes: SLC15A1

2889. Transport of ProHis, Extracellular
   H+ [extracellular] + Prolyl-Histidine [extracellular] -> H+ [cytosol] + Prolyl-Histidine [cytosol]
   Genes: SLC15A1

2890. Transport of ProHis, Extracellular (reversible)
   H+ [cytosol] + Prolyl-Histidine [cytosol] -> H+ [extracellular] + Prolyl-Histidine [extracellular]
   Genes: SLC15A1

2891. Transport of ProHistyr, Extracellular
   H+ [extracellular] + Prolyl-Histidyl-Tyrosine [extracellular] -> H+ [cytosol] + Prolyl-Histidyl-Tyrosine [cytosol]
   Genes: SLC15A1

2892. Transport of ProHistyr, Extracellular (reversible)
   H+ [cytosol] + Prolyl-Histidyl-Tyrosine [cytosol] -> H+ [extracellular] + Prolyl-Histidyl-Tyrosine [extracellular]
   Genes: SLC15A1

2893. Transport of ProLeuArg, Extracellular
   H+ [extracellular] + Prolyl-Leucyl-Arginine [extracellular] -> H+ [cytosol] + Prolyl-Leucyl-Arginine [cytosol]
   Genes: SLC15A1

2894. Transport of ProLeuArg, Extracellular (reversible)
   H+ [cytosol] + Prolyl-Leucyl-Arginine [cytosol] -> H+ [extracellular] + Prolyl-Leucyl-Arginine [extracellular]
   Genes: SLC15A1

2895. Transport of ProLysPro, Extracellular
   H+ [extracellular] + Prolyl-Lysyl-Proline [extracellular] -> H+ [cytosol] + Prolyl-Lysyl-Proline [cytosol]
   Genes: SLC15A1

2896. Transport of ProLysPro, Extracellular (reversible)
   H+ [cytosol] + Prolyl-Lysyl-Proline [cytosol] -> H+ [extracellular] + Prolyl-Lysyl-Proline [extracellular]
   Genes: SLC15A1

2897. Transport of ProPhe, Extracellular
   H+ [extracellular] + Prolyl-Phenylalanine [extracellular] -> H+ [cytosol] + Prolyl-Phenylalanine [cytosol]
   Genes: SLC15A1

2898. Transport of ProPhe, Extracellular (reversible)
   H+ [cytosol] + Prolyl-Phenylalanine [cytosol] -> H+ [extracellular] + Prolyl-Phenylalanine [extracellular]
   Genes: SLC15A1

2899. Transport of ProProArg, Extracellular
   H+ [extracellular] + Prolyl-Prolyl-Arginine [extracellular] -> H+ [cytosol] + Prolyl-Prolyl-Arginine [cytosol]
   Genes: SLC15A1

2900. Transport of ProProArg, Extracellular (reversible)
   H+ [cytosol] + Prolyl-Prolyl-Arginine [cytosol] -> H+ [extracellular] + Prolyl-Prolyl-Arginine [extracellular]
   Genes: SLC15A1

2901. Transport of ProProPro, Extracellular
   H+ [extracellular] + Prolyl-Prolyl-Proline [extracellular] -> H+ [cytosol] + Prolyl-Prolyl-Proline [cytosol]
   Genes: SLC15A1

2902. Transport of ProProPro, Extracellular (reversible)
   H+ [cytosol] + Prolyl-Prolyl-Proline [cytosol] -> H+ [extracellular] + Prolyl-Prolyl-Proline [extracellular]
   Genes: SLC15A1

2903. Transport of ProTrpLys, Extracellular
   H+ [extracellular] + Prolyl-Tryptophanyl-Lysine [extracellular] -> H+ [cytosol] + Prolyl-Tryptophanyl-Lysine [cytosol]
   Genes: SLC15A1

2904. Transport of ProTrpLys, Extracellular (reversible)
   H+ [cytosol] + Prolyl-Tryptophanyl-Lysine [cytosol] -> H+ [extracellular] + Prolyl-Tryptophanyl-Lysine [extracellular]
   Genes: SLC15A1

2905. Transport of ProTrpThr, Extracellular
   H+ [extracellular] + Prolyl-Tryptophanyl-Threonine [extracellular] -> H+ [cytosol] + Prolyl-Tryptophanyl-Threonine [cytosol]
   Genes: SLC15A1

2906. Transport of ProTrpThr, Extracellular (reversible)
   H+ [cytosol] + Prolyl-Tryptophanyl-Threonine [cytosol] -> H+ [extracellular] + Prolyl-Tryptophanyl-Threonine [extracellular]
   Genes: SLC15A1

2907. Transport of ProValGln, Extracellular
   H+ [extracellular] + Prolyl-Valyl-Glutamine [extracellular] -> H+ [cytosol] + Prolyl-Valyl-Glutamine [cytosol]
   Genes: SLC15A1

2908. Transport of ProValGln, Extracellular (reversible)
   H+ [cytosol] + Prolyl-Valyl-Glutamine [cytosol] -> H+ [extracellular] + Prolyl-Valyl-Glutamine [extracellular]
   Genes: SLC15A1

2909. Transport of SerArgAla, Extracellular
   H+ [extracellular] + Seryl-Arginyl-Alanine [extracellular] -> H+ [cytosol] + Seryl-Arginyl-Alanine [cytosol]
   Genes: SLC15A1

2910. Transport of SerArgAla, Extracellular (reversible)
   H+ [cytosol] + Seryl-Arginyl-Alanine [cytosol] -> H+ [extracellular] + Seryl-Arginyl-Alanine [extracellular]
   Genes: SLC15A1

2911. Transport of SerArgTrp, Extracellular
   H+ [extracellular] + Seryl-Arginyl-Tryptophan [extracellular] -> H+ [cytosol] + Seryl-Arginyl-Tryptophan [cytosol]
   Genes: SLC15A1

2912. Transport of SerArgTrp, Extracellular (reversible)
   H+ [cytosol] + Seryl-Arginyl-Tryptophan [cytosol] -> H+ [extracellular] + Seryl-Arginyl-Tryptophan [extracellular]
   Genes: SLC15A1

2913. Transport of SerCysArg, Extracellular
   H+ [extracellular] + Seryl-Cysteinyl-Arginine [extracellular] -> H+ [cytosol] + Seryl-Cysteinyl-Arginine [cytosol]
   Genes: SLC15A1

2914. Transport of SerCysArg, Extracellular (reversible)
   H+ [cytosol] + Seryl-Cysteinyl-Arginine [cytosol] -> H+ [extracellular] + Seryl-Cysteinyl-Arginine [extracellular]
   Genes: SLC15A1

2915. Transport of SerGlyGlu, Extracellular
   H+ [extracellular] + Seryl-Glycyl-Glutamate [extracellular] -> H+ [cytosol] + Seryl-Glycyl-Glutamate [cytosol]
   Genes: SLC15A1

2916. Transport of SerGlyGlu, Extracellular (reversible)
   H+ [cytosol] + Seryl-Glycyl-Glutamate [cytosol] -> H+ [extracellular] + Seryl-Glycyl-Glutamate [extracellular]
   Genes: SLC15A1

2917. Transport of SerLysHis, Extracellular
   H+ [extracellular] + Seryl-Lysyl-Histidine [extracellular] -> H+ [cytosol] + Seryl-Lysyl-Histidine [cytosol]
   Genes: SLC15A1

2918. Transport of SerLysHis, Extracellular (reversible)
   H+ [cytosol] + Seryl-Lysyl-Histidine [cytosol] -> H+ [extracellular] + Seryl-Lysyl-Histidine [extracellular]
   Genes: SLC15A1

2919. Transport of SerPheLys, Extracellular
   H+ [extracellular] + Seryl-Phenylalanyl-Lysine [extracellular] -> H+ [cytosol] + Seryl-Phenylalanyl-Lysine [cytosol]
   Genes: SLC15A1

2920. Transport of SerPheLys, Extracellular (reversible)
   H+ [cytosol] + Seryl-Phenylalanyl-Lysine [cytosol] -> H+ [extracellular] + Seryl-Phenylalanyl-Lysine [extracellular]
   Genes: SLC15A1

2921. Transport of SerTrpHis, Extracellular
   H+ [extracellular] + Seryl-Tryptophanyl-Histidine [extracellular] -> H+ [cytosol] + Seryl-Tryptophanyl-Histidine [cytosol]
   Genes: SLC15A1

2922. Transport of SerTrpHis, Extracellular (reversible)
   H+ [cytosol] + Seryl-Tryptophanyl-Histidine [cytosol] -> H+ [extracellular] + Seryl-Tryptophanyl-Histidine [extracellular]
   Genes: SLC15A1

2923. Transport of ThrArgtyr, Extracellular
   H+ [extracellular] + Threonyl-Arginyl-Tyrosine [extracellular] -> H+ [cytosol] + Threonyl-Arginyl-Tyrosine [cytosol]
   Genes: SLC15A1

2924. Transport of ThrArgtyr, Extracellular (reversible)
   H+ [cytosol] + Threonyl-Arginyl-Tyrosine [cytosol] -> H+ [extracellular] + Threonyl-Arginyl-Tyrosine [extracellular]
   Genes: SLC15A1

2925. Transport of ThrAsntyr, Extracellular
   H+ [extracellular] + Threonyl-Asparaginyl-Tyrosine [extracellular] -> H+ [cytosol] + Threonyl-Asparaginyl-Tyrosine [cytosol]
   Genes: SLC15A1

2926. Transport of ThrAsntyr, Extracellular (reversible)
   H+ [cytosol] + Threonyl-Asparaginyl-Tyrosine [cytosol] -> H+ [extracellular] + Threonyl-Asparaginyl-Tyrosine [extracellular]
   Genes: SLC15A1

2927. Transport of ThrGlnGlu, Extracellular
   H+ [extracellular] + Threonyl-Glutaminyl-Glutamate [extracellular] -> H+ [cytosol] + Threonyl-Glutaminyl-Glutamate [cytosol]
   Genes: SLC15A1

2928. Transport of ThrGlnGlu, Extracellular (reversible)
   H+ [cytosol] + Threonyl-Glutaminyl-Glutamate [cytosol] -> H+ [extracellular] + Threonyl-Glutaminyl-Glutamate [extracellular]
   Genes: SLC15A1

2929. Transport of ThrGlntyr, Extracellular
   H+ [extracellular] + Threonyl-Glutaminyl-Tyrosine [extracellular] -> H+ [cytosol] + Threonyl-Glutaminyl-Tyrosine [cytosol]
   Genes: SLC15A1

2930. Transport of ThrGlntyr, Extracellular (reversible)
   H+ [cytosol] + Threonyl-Glutaminyl-Tyrosine [cytosol] -> H+ [extracellular] + Threonyl-Glutaminyl-Tyrosine [extracellular]
   Genes: SLC15A1

2931. Transport of ThrHisHis, Extracellular
   H+ [extracellular] + Threonyl-Histidinyl-Histidine [extracellular] -> H+ [cytosol] + Threonyl-Histidinyl-Histidine [cytosol]
   Genes: SLC15A1

2932. Transport of ThrHisHis, Extracellular (reversible)
   H+ [cytosol] + Threonyl-Histidinyl-Histidine [cytosol] -> H+ [extracellular] + Threonyl-Histidinyl-Histidine [extracellular]
   Genes: SLC15A1

2933. Transport of ThrIleArg, Extracellular
   H+ [extracellular] + Threonyl-Isoleucyl-Arginine [extracellular] -> H+ [cytosol] + Threonyl-Isoleucyl-Arginine [cytosol]
   Genes: SLC15A1

2934. Transport of ThrIleArg, Extracellular (reversible)
   H+ [cytosol] + Threonyl-Isoleucyl-Arginine [cytosol] -> H+ [extracellular] + Threonyl-Isoleucyl-Arginine [extracellular]
   Genes: SLC15A1

2935. Transport of ThrMetArg, Extracellular
   H+ [extracellular] + Threonyl-Methionyl-Arginine [extracellular] -> H+ [cytosol] + Threonyl-Methionyl-Arginine [cytosol]
   Genes: SLC15A1

2936. Transport of ThrMetArg, Extracellular (reversible)
   H+ [cytosol] + Threonyl-Methionyl-Arginine [cytosol] -> H+ [extracellular] + Threonyl-Methionyl-Arginine [extracellular]
   Genes: SLC15A1

2937. Transport of ThrPheArg, Extracellular
   H+ [extracellular] + Threonyl-Phenylalanyl-Arginine [extracellular] -> H+ [cytosol] + Threonyl-Phenylalanyl-Arginine [cytosol]
   Genes: SLC15A1

2938. Transport of ThrPheArg, Extracellular (reversible)
   H+ [cytosol] + Threonyl-Phenylalanyl-Arginine [cytosol] -> H+ [extracellular] + Threonyl-Phenylalanyl-Arginine [extracellular]
   Genes: SLC15A1

2939. Transport of ThrSerArg, Extracellular
   H+ [extracellular] + Threonyl-Seryl-Arginine [extracellular] -> H+ [cytosol] + Threonyl-Seryl-Arginine [cytosol]
   Genes: SLC15A1

2940. Transport of ThrSerArg, Extracellular (reversible)
   H+ [cytosol] + Threonyl-Seryl-Arginine [cytosol] -> H+ [extracellular] + Threonyl-Seryl-Arginine [extracellular]
   Genes: SLC15A1

2941. Transport of ThrThrArg, Extracellular
   H+ [extracellular] + Threonyl-Threonyl-Arginine [extracellular] -> H+ [cytosol] + Threonyl-Threonyl-Arginine [cytosol]
   Genes: SLC15A1

2942. Transport of ThrThrArg, Extracellular (reversible)
   H+ [cytosol] + Threonyl-Threonyl-Arginine [cytosol] -> H+ [extracellular] + Threonyl-Threonyl-Arginine [extracellular]
   Genes: SLC15A1

2943. Transport of ThrtyrMet, Extracellular
   H+ [extracellular] + Threonyl-Tyrosyl-Methionine [extracellular] -> H+ [cytosol] + Threonyl-Tyrosyl-Methionine [cytosol]
   Genes: SLC15A1

2944. Transport of ThrtyrMet, Extracellular (reversible)
   H+ [cytosol] + Threonyl-Tyrosyl-Methionine [cytosol] -> H+ [extracellular] + Threonyl-Tyrosyl-Methionine [extracellular]
   Genes: SLC15A1

2945. Transport of TrpAlaPro, Extracellular
   H+ [extracellular] + Tryptophanyl-Alanyl-Proline [extracellular] -> H+ [cytosol] + Tryptophanyl-Alanyl-Proline [cytosol]
   Genes: SLC15A1

2946. Transport of TrpAlaPro, Extracellular (reversible)
   H+ [cytosol] + Tryptophanyl-Alanyl-Proline [cytosol] -> H+ [extracellular] + Tryptophanyl-Alanyl-Proline [extracellular]
   Genes: SLC15A1

2947. Transport of TrpArgAla, Extracellular
   H+ [extracellular] + Tryptophanyl-Arginyl-Alanine [extracellular] -> H+ [cytosol] + Tryptophanyl-Arginyl-Alanine [cytosol]
   Genes: SLC15A1

2948. Transport of TrpArgAla, Extracellular (reversible)
   H+ [cytosol] + Tryptophanyl-Arginyl-Alanine [cytosol] -> H+ [extracellular] + Tryptophanyl-Arginyl-Alanine [extracellular]
   Genes: SLC15A1

2949. Transport of TrpAspAsp, Extracellular
   H+ [extracellular] + Tryptophanyl-Aspartyl-Aspartate [extracellular] -> H+ [cytosol] + Tryptophanyl-Aspartyl-Aspartate [cytosol]
   Genes: SLC15A1

2950. Transport of TrpAspAsp, Extracellular (reversible)
   H+ [cytosol] + Tryptophanyl-Aspartyl-Aspartate [cytosol] -> H+ [extracellular] + Tryptophanyl-Aspartyl-Aspartate [extracellular]
   Genes: SLC15A1

2951. Transport of TrpGlnGln, Extracellular
   H+ [extracellular] + Tryptophanyl-Glutaminyl-Glutamine [extracellular] -> H+ [cytosol] + Tryptophanyl-Glutaminyl-Glutamine [cytosol]
   Genes: SLC15A1

2952. Transport of TrpGlnGln, Extracellular (reversible)
   H+ [cytosol] + Tryptophanyl-Glutaminyl-Glutamine [cytosol] -> H+ [extracellular] + Tryptophanyl-Glutaminyl-Glutamine [extracellular]
   Genes: SLC15A1

2953. Transport of TrpGluGly, Extracellular
   H+ [extracellular] + Tryptophanyl-Glutamyl-Glycine [extracellular] -> H+ [cytosol] + Tryptophanyl-Glutamyl-Glycine [cytosol]
   Genes: SLC15A1

2954. Transport of TrpGluGly, Extracellular (reversible)
   H+ [cytosol] + Tryptophanyl-Glutamyl-Glycine [cytosol] -> H+ [extracellular] + Tryptophanyl-Glutamyl-Glycine [extracellular]
   Genes: SLC15A1

2955. Transport of TrpGluLeu, Extracellular
   H+ [extracellular] + Tryptophanyl-Glutamyl-Leucine [extracellular] -> H+ [cytosol] + Tryptophanyl-Glutamyl-Leucine [cytosol]
   Genes: SLC15A1

2956. Transport of TrpGluLeu, Extracellular (reversible)
   H+ [cytosol] + Tryptophanyl-Glutamyl-Leucine [cytosol] -> H+ [extracellular] + Tryptophanyl-Glutamyl-Leucine [extracellular]
   Genes: SLC15A1

2957. Transport of TrpGluPro, Extracellular
   H+ [extracellular] + Tryptophanyl-Glutamyl-Proline [extracellular] -> H+ [cytosol] + Tryptophanyl-Glutamyl-Proline [cytosol]
   Genes: SLC15A1

2958. Transport of TrpGluPro, Extracellular (reversible)
   H+ [cytosol] + Tryptophanyl-Glutamyl-Proline [cytosol] -> H+ [extracellular] + Tryptophanyl-Glutamyl-Proline [extracellular]
   Genes: SLC15A1

2959. Transport of TrpGlutyr, Extracellular
   H+ [extracellular] + Tryptophanyl-Glutamyl-Tyrosine [extracellular] -> H+ [cytosol] + Tryptophanyl-Glutamyl-Tyrosine [cytosol]
   Genes: SLC15A1

2960. Transport of TrpGlutyr, Extracellular (reversible)
   H+ [cytosol] + Tryptophanyl-Glutamyl-Tyrosine [cytosol] -> H+ [extracellular] + Tryptophanyl-Glutamyl-Tyrosine [extracellular]
   Genes: SLC15A1

2961. Transport of TrpGlyLeu, Extracellular
   H+ [extracellular] + Tryptophanyl-Glycyl-Leucine [extracellular] -> H+ [cytosol] + Tryptophanyl-Glycyl-Leucine [cytosol]
   Genes: SLC15A1

2962. Transport of TrpGlyLeu, Extracellular (reversible)
   H+ [cytosol] + Tryptophanyl-Glycyl-Leucine [cytosol] -> H+ [extracellular] + Tryptophanyl-Glycyl-Leucine [extracellular]
   Genes: SLC15A1

2963. Transport of TrpGlyPhe, Extracellular
   H+ [extracellular] + Tryptophanyl-Glycyl-Phenylalanine [extracellular] -> H+ [cytosol] + Tryptophanyl-Glycyl-Phenylalanine [cytosol]
   Genes: SLC15A1

2964. Transport of TrpGlyPhe, Extracellular (reversible)
   H+ [cytosol] + Tryptophanyl-Glycyl-Phenylalanine [cytosol] -> H+ [extracellular] + Tryptophanyl-Glycyl-Phenylalanine [extracellular]
   Genes: SLC15A1

2965. Transport of TrpGlyVal, Extracellular
   H+ [extracellular] + Tryptophanyl-Glycyl-Valine [extracellular] -> H+ [cytosol] + Tryptophanyl-Glycyl-Valine [cytosol]
   Genes: SLC15A1

2966. Transport of TrpGlyVal, Extracellular (reversible)
   H+ [cytosol] + Tryptophanyl-Glycyl-Valine [cytosol] -> H+ [extracellular] + Tryptophanyl-Glycyl-Valine [extracellular]
   Genes: SLC15A1

2967. Transport of TrpHisMet, Extracellular
   H+ [extracellular] + Tryptophanyl-Histidyl-Methionine [extracellular] -> H+ [cytosol] + Tryptophanyl-Histidyl-Methionine [cytosol]
   Genes: SLC15A1

2968. Transport of TrpHisMet, Extracellular (reversible)
   H+ [cytosol] + Tryptophanyl-Histidyl-Methionine [cytosol] -> H+ [extracellular] + Tryptophanyl-Histidyl-Methionine [extracellular]
   Genes: SLC15A1

2969. Transport of TrpIleLys, Extracellular
   H+ [extracellular] + Tryptophanyl-Isoleucyl-Lysine [extracellular] -> H+ [cytosol] + Tryptophanyl-Isoleucyl-Lysine [cytosol]
   Genes: SLC15A1

2970. Transport of TrpIleLys, Extracellular (reversible)
   H+ [cytosol] + Tryptophanyl-Isoleucyl-Lysine [cytosol] -> H+ [extracellular] + Tryptophanyl-Isoleucyl-Lysine [extracellular]
   Genes: SLC15A1

2971. Transport of TrpIleTrp, Extracellular
   H+ [extracellular] + Tryptophanyl-Isoleucyl-Tryptophan [extracellular] -> H+ [cytosol] + Tryptophanyl-Isoleucyl-Tryptophan [cytosol]
   Genes: SLC15A1

2972. Transport of TrpIleTrp, Extracellular (reversible)
   H+ [cytosol] + Tryptophanyl-Isoleucyl-Tryptophan [cytosol] -> H+ [extracellular] + Tryptophanyl-Isoleucyl-Tryptophan [extracellular]
   Genes: SLC15A1

2973. Transport of TrpLeuVal, Extracellular
   H+ [extracellular] + Tryptophanyl-Leucyl-Valine [extracellular] -> H+ [cytosol] + Tryptophanyl-Leucyl-Valine [cytosol]
   Genes: SLC15A1

2974. Transport of TrpLeuVal, Extracellular (reversible)
   H+ [cytosol] + Tryptophanyl-Leucyl-Valine [cytosol] -> H+ [extracellular] + Tryptophanyl-Leucyl-Valine [extracellular]
   Genes: SLC15A1

2975. Transport of TrpLys, Extracellular
   H+ [extracellular] + Tryptophanyl-Lysine [extracellular] -> H+ [cytosol] + Tryptophanyl-Lysine [cytosol]
   Genes: SLC15A1

2976. Transport of TrpLys, Extracellular (reversible)
   H+ [cytosol] + Tryptophanyl-Lysine [cytosol] -> H+ [extracellular] + Tryptophanyl-Lysine [extracellular]
   Genes: SLC15A1

2977. Transport of TrpMetArg, Extracellular
   H+ [extracellular] + Tryptophanyl-Methionyl-Arginine [extracellular] -> H+ [cytosol] + Tryptophanyl-Methionyl-Arginine [cytosol]
   Genes: SLC15A1

2978. Transport of TrpMetArg, Extracellular (reversible)
   H+ [cytosol] + Tryptophanyl-Methionyl-Arginine [cytosol] -> H+ [extracellular] + Tryptophanyl-Methionyl-Arginine [extracellular]
   Genes: SLC15A1

2979. Transport of TrpMetVal, Extracellular
   H+ [extracellular] + Tryptophanyl-Methionyl-Valine [extracellular] -> H+ [cytosol] + Tryptophanyl-Methionyl-Valine [cytosol]
   Genes: SLC15A1

2980. Transport of TrpMetVal, Extracellular (reversible)
   H+ [cytosol] + Tryptophanyl-Methionyl-Valine [cytosol] -> H+ [extracellular] + Tryptophanyl-Methionyl-Valine [extracellular]
   Genes: SLC15A1

2981. Transport of TrpPhe, Extracellular
   H+ [extracellular] + Tryptophanyl-Phenylalanine [extracellular] -> H+ [cytosol] + Tryptophanyl-Phenylalanine [cytosol]
   Genes: SLC15A1

2982. Transport of TrpPhe, Extracellular (reversible)
   H+ [cytosol] + Tryptophanyl-Phenylalanine [cytosol] -> H+ [extracellular] + Tryptophanyl-Phenylalanine [extracellular]
   Genes: SLC15A1

2983. Transport of TrpProGly, Extracellular
   H+ [extracellular] + Tryptophanyl-Prolyl-Glycine [extracellular] -> H+ [cytosol] + Tryptophanyl-Prolyl-Glycine [cytosol]
   Genes: SLC15A1

2984. Transport of TrpProGly, Extracellular (reversible)
   H+ [cytosol] + Tryptophanyl-Prolyl-Glycine [cytosol] -> H+ [extracellular] + Tryptophanyl-Prolyl-Glycine [extracellular]
   Genes: SLC15A1

2985. Transport of TrpProLeu, Extracellular
   H+ [extracellular] + Tryptophanyl-Prolyl-Leucine [extracellular] -> H+ [cytosol] + Tryptophanyl-Prolyl-Leucine [cytosol]
   Genes: SLC15A1

2986. Transport of TrpProLeu, Extracellular (reversible)
   H+ [cytosol] + Tryptophanyl-Prolyl-Leucine [cytosol] -> H+ [extracellular] + Tryptophanyl-Prolyl-Leucine [extracellular]
   Genes: SLC15A1

2987. Transport of TrpProVal, Extracellular
   H+ [extracellular] + Tryptophanyl-Prolyl-Valine [extracellular] -> H+ [cytosol] + Tryptophanyl-Prolyl-Valine [cytosol]
   Genes: SLC15A1

2988. Transport of TrpProVal, Extracellular (reversible)
   H+ [cytosol] + Tryptophanyl-Prolyl-Valine [cytosol] -> H+ [extracellular] + Tryptophanyl-Prolyl-Valine [extracellular]
   Genes: SLC15A1

2989. Transport of TrpSertyr, Extracellular
   H+ [extracellular] + Tryptophanyl-Seryl-Tyrosine [extracellular] -> H+ [cytosol] + Tryptophanyl-Seryl-Tyrosine [cytosol]
   Genes: SLC15A1

2990. Transport of TrpSertyr, Extracellular (reversible)
   H+ [cytosol] + Tryptophanyl-Seryl-Tyrosine [cytosol] -> H+ [extracellular] + Tryptophanyl-Seryl-Tyrosine [extracellular]
   Genes: SLC15A1

2991. Transport of TrpThrGlu, Extracellular
   H+ [extracellular] + Tryptophanyl-Threonyl-Glutamate [extracellular] -> H+ [cytosol] + Tryptophanyl-Threonyl-Glutamate [cytosol]
   Genes: SLC15A1

Subsystem: Transport reactions